One subsystem of Path2Models BMID000000142814, a genome-scale metabolic model of Escherichia coli APEC O78: 7 reactions and 9 genes.
The model assigns no subsystems; reactions are grouped by the KEGG pathway of their KEGG reaction, so a group may be only a fragment of its pathway. Arrows are two-way because the pipeline did not curate directions.

1. L-Glutamine amidohydrolase, EC 1.4.1.13, 1.4.7.1, 3.5.1.2, 3.5.1.38, 4.3.3.6, 6.3.5.4, 6.3.5.5
   H2O + L-glutamine zwitterion ⇌ NH4(+) + L-glutamate  (intracellular)
   Genes: APECO78_05945 or APECO78_11370 or APECO78_00090

2. L-Glutamate:NADP+ oxidoreductase (deaminating), EC 1.4.1.13, 1.4.1.2, 1.4.1.3, 1.4.1.4
   H2O + NADP(+) + L-glutamate ⇌ H(+) + NH4(+) + 2-oxoglutarate + NADPH  (intracellular)
   Genes: APECO78_12640 or APECO78_19905 or APECO78_19910

3. L-glutamate:NAD+ oxidoreductase (deaminating), EC 1.4.1.2, 1.4.1.3, 1.4.1.4
   H2O + NAD(+) + L-glutamate ⇌ H(+) + NADH(2-) + NH4(+) + 2-oxoglutarate  (intracellular)
   Genes: APECO78_12640 or APECO78_19905 or APECO78_19910

4. D-Glutamine amidohydrolase, EC 3.5.1.2, 3.5.1.35, 3.5.1.38
   NH4(+) + D-glutamate ⇌ D-glutamine + H2O  (intracellular)
   Genes: APECO78_05945 or APECO78_11370

5. glutamate racemase, EC 5.1.1.3
   L-glutamate ⇌ D-glutamate  (intracellular)
   Genes: APECO78_00635

6. UDP-N-acetylmuramoyl-L-alanine:D-glutamate ligase(ADP-forming), EC 6.3.2.9
   H(+) + ADP + phosphate + UDP-N-acetylmuramoyl-L-alanyl-D-glutamate(4-) ⇌ UDP-N-acetylmuramoyl-L-alaninate(3-) + ATP + D-glutamate  (intracellular)
   Genes: APECO78_03890

7. UDP-N-acetylmuramate:L-alanine ligase (ADP-forming), EC 6.3.2.8
   H(+) + UDP-N-acetylmuramoyl-L-alaninate(3-) + ADP + phosphate ⇌ ATP + L-alanine zwitterion + UDP-N-acetyl-alpha-D-muramate  (intracellular)
   Genes: APECO78_03905

Subsystem: D-Glutamine and D-glutamate metabolism